# De Novo Triacylglycerol Biosynthesis TG(24:1(15Z)/24:0/20:2(11Z,14Z)) (SMP0037147, PW038050)

Organism: Homo sapiens
Category: Metabolic

## Description
A triglyceride (TG, triacylglycerol, TAG, or triacylglyceride) is an ester derived from glycerol and three fatty acids. Triglycerides are the main constituents of body fat in humans and other animals, as well as vegetable fat. They are also present in the blood to enable the bidirectional transference of adipose fat and blood glucose from the liver, and are a major component of human skin oils. (Wikipedia) De novo biosynthesis of triglycerides is also known as the phosphatidic acid pathway, and it is mainly associated with the liver and adipose tissue. All membrane-localized enzymes are coloured dark green in the image. First, dihydroxyacetone phosphate (or glycerone phosphate) from glycolysis is used by the cytosolic enzyme glycerol-3-phosphate dehydrogenase [NAD(+)] to synthesize sn-glycerol 3-phosphate. Second, the mitochondrial outer membrane enzyme glycerol-3-phosphate acyltransferase esterifies an acyl-group to the sn-1 position of sn-glycerol 3-phosphate to form 1-acyl-sn-glycerol 3-phosphate (lysophosphatidic acid or LPA). The next three steps are localized to the endoplasmic reticulum membrane. The enzyme 1-acyl-sn-glycerol-3-phosphate acyltransferase converts LPA into phosphatidic acid (1,2-diacyl-sn-glycerol 3-phosphate) by esterifying an acyl-group to the sn-2 position of the glycerol backbone. Next, magnesium-dependent phosphatidate phosphatase catalyzes the conversion of phosphatidic acid into diacylglycerol. Last, the enzyme diacylglycerol O-acyltransferase synthesizes triacylglycerol from diacylglycerol and a fatty acyl-CoA.

## Reactions
1. NADH + Dihydroxyacetone phosphate + Hydrogen Ion => NAD + Glycerol 3-phosphate; enzyme: Glycerol-3-phosphate dehydrogenase [NAD(+)], cytoplasmic (GPD1)
2. Nervonoyl-CoA + Glycerol 3-phosphate => Coenzyme A + LPA(24:1(15Z)/0:0); enzyme: Glycerol-3-phosphate acyltransferase 1, mitochondrial (GPAM)
3. Tetracosanoyl-CoA + LPA(24:1(15Z)/0:0) => Coenzyme A + PA(24:1(15Z)/24:0); enzyme: 1-acyl-sn-glycerol-3-phosphate acyltransferase alpha (AGPAT1)
4. PA(24:1(15Z)/24:0) + Water => DG(24:1(15Z)/24:0/0:0) + Phosphate; enzyme: Phosphatidate phosphatase LPIN1 (LPIN1)
5. Eicosadienoyl-CoA + DG(24:1(15Z)/24:0/0:0) => Coenzyme A + TG(24:1(15Z)/24:0/20:2(11Z,14Z)); enzyme: Diacylglycerol O-acyltransferase 1 (DGAT1)

## Linked pathways
Glycolysis via Dihydroxyacetone phosphate

## Proteins
Glycerol-3-phosphate acyltransferase 1, mitochondrial (GPAM, Q9HCL2); Glycerol-3-phosphate dehydrogenase [NAD(+)], cytoplasmic (GPD1, P21695); 1-acyl-sn-glycerol-3-phosphate acyltransferase alpha (AGPAT1, Q99943); Diacylglycerol O-acyltransferase 1 (DGAT1, O75907); Phosphatidate phosphatase LPIN1 (LPIN1, Q14693)

## Metabolites
Coenzyme A; DG(24:1(15Z)/24:0/0:0); Dihydroxyacetone phosphate; Eicosadienoyl-CoA; Glycerol 3-phosphate; Hydrogen Ion; LPA(24:1(15Z)/0:0); NAD; NADH; Nervonoyl-CoA; PA(24:1(15Z)/24:0); Phosphate; TG(24:1(15Z)/24:0/20:2(11Z,14Z)); Tetracosanoyl-CoA; Water

## References
PMID 18238778, PMID 21873652, PMID 16214399, PMID 8944226, PMID 24549054, PMID 7772607, PMID 14702039, PMID 17974005